Phenylalanine metabolism in Homo sapiens
Subsystem of Generic genome-scale metabolic model of Homo sapiens (saracardoso/Metabolic_Models), a genome-scale metabolic model of Homo sapiens. It holds 6 reactions and 3 genes.

reaction | equation | compartment | EC | gene rule | PMID
Phenylalanine Transaminase, Mitochondrial | AKG + phenylalanine <-> glutamate + phenylpyruvate | mitochondria | 2.6.1.58 | GOT2 or TAT | -
Formation of Phenyl-Lactate | NAD+ + Phenyllactate <-> H+ + NADH + phenylpyruvate | cytosol | 1.1.1.28 | - | -
Hydroxylation of 3- (3-Hydroxyphenyl)Propionate | H+ + NADPH + O2 + 3-(3-Hydroxy-Phenyl)Propionate -> H2O + NADP+ + 3-(3-Hydroxy-Phenyl)Propionate Hydroxy Derivative | cytosol | 3.1.1.4 | - | 11375750
Glucuronidation of 3- (3-Hydroxyphenyl)Propionate Hydroxy Derivative | UDP-glucuronate + 3-(3-Hydroxy-Phenyl)Propionate Hydroxy Derivative -> H+ + UDP + 3-(3-Hydroxy-Phenyl)Propionate Hydroxy Derivative Glucuronide | cytosol | - | - | 11375750
Phenylacetate Coenzyme A Ligase, Mitochondrial | ATP + CoA + phenylacetate -> AMP + PPi + phenylacetyl-CoA | mitochondria | - | - | -
Glycine-N-Acetyltransferase | glycine + phenylacetyl-CoA <-> CoA + H+ + Phenylacetylglycine | mitochondria | - | GLYAT | 18854818, 21591676